Nucleotide metabolism - Methanolobus sp. ZRKC1
KEGG pathway mezk01232
Organism: Methanolobus sp. ZRKC1
Derived from the reference map by orthology, which does not show that the pathway is active here.
Only part of this genome's gene assignments is listed here.
Class: Pathway map

[Reactions]
* dTMP => dTDP. ATP + dTMP <=> ADP + dTDP (R02094, EC 2.7.4.9). Catalysed by dTMP kinase: tmk (V7O59_08170).
* dUMP => dUDP. ATP + dUMP <=> ADP + dUDP (R02098, EC 2.7.4.9). Catalysed by dTMP kinase: tmk.
